Ubiquinone and other terpenoid-quinone biosynthesis in an organism or community that the file does not name
Subsystem of bc1009 (lanl/metconsin), a genome-scale metabolic model of an organism or community that the file does not name. It holds 10 reactions.
The model file names no subsystems; reactions are grouped by the subsystem or pathway that their identifiers have in BiGG, VMH, KEGG or MetaCyc, so a group may be only a fragment of its pathway.

1. S-adenosyl-L-methionine:3-(all-trans-octaprenyl)benzene-1,2-diol 2-O-methyltransferase, EC 2.1.1.222
   S-Adenosyl-L-methionine + 2-Octaprenyl-6-hydroxyphenol => 2-Octaprenyl-6-methoxyphenol + H+ + S-Adenosyl-homocysteine  (cytosol)

2. Chorismate hydroxymutase, EC 5.4.4.2, 5.4.99.6
   Chorismate => Isochorismate  (cytosol)

3. all-trans-octaprenyl-diphosphate:4-hydroxybenzoate 3-octaprenyltransferase, EC 2.5.1.-, 2.5.1.39
   Farnesylfarnesylgeraniol + 4-Hydroxybenzoate => 3-Octaprenyl-4-hydroxybenzoate + H+ + PPi  (cytosol)

4. 3-octaprenyl-4-hydroxybenzoate carboxy-lyase, EC 4.1.1.-
   H+ + 3-Octaprenyl-4-hydroxybenzoate => 2-Octaprenylphenol + CO2  (cytosol)

5. (1R,6R)-6-hydroxy-2-succinylcyclohexa-2,4-diene-1-carboxylate hydrolyase (2-succinylbenzoate-forming), EC 4.2.1.113
   SHCHC => H2O + Succinylbenzoate  (cytosol)

6. O-Succinylbenzoate:CoA ligase (AMP-forming), EC 6.2.1.26
   Succinylbenzoate + ATP + CoA => H+ + PPi + Succinylbenzoyl-CoA + AMP  (cytosol)

7. O-Succinylbenzoyl-CoA 1,4-dihydroxy-2-naphthoate-lyase, EC 4.1.3.36
   Succinylbenzoyl-CoA => CoA + 1-4-Dihydroxy-2-naphthoate  (cytosol)

8. rxn03397_c0, EC 2.1.1.201
   S-Adenosyl-L-methionine + 2-Octaprenyl-6-methoxy-1,4-benzoquinone => H+ + 2-Octaprenyl-3-methyl-6-methoxy-1,4-benzoquinone + S-Adenosyl-homocysteine  (cytosol)

9. 2-Octaprenyl-3-methyl-6-methoxy-1,4-benzoquinone ,NADPH2:oxygen oxidoreductase, EC 1.14.13.-
   NADPH + H+ + O2 + 2-Octaprenyl-3-methyl-6-methoxy-1,4-benzoquinone => NADP + H2O + 2-Octaprenyl-3-methyl-5-hydroxy-6-methoxy-1,4-benzoquinone  (cytosol)

10. 3-demethylubiquinone-9 3-o-methyltransferase, EC 2.1.1.64
   S-Adenosyl-L-methionine + 2-Octaprenyl-3-methyl-5-hydroxy-6-methoxy-1,4-benzoquinone => Ubiquinone-8 + H+ + S-Adenosyl-homocysteine  (cytosol)